One subsystem of Model Exported from COBRA Toolbox (hongzhonglu/yeast_GEM_multi_omics_analysis), a genome-scale metabolic model of Saccharomyces cerevisiae S288C: 4 reactions and 2 genes.

1. 3-hexaprenyl-4,5-dihydroxybenzoate hydroxylase
   3-hexaprenyl-4-hydroxybenzoic acid + 0.5 oxygen → 3-hexaprenyl-4,5-dihydroxybenzoic acid  (cytoplasm)
   Genes: YAH1 [YPL252C] or ARH1 [YDR376W]

2. 4-hydroxybenzoate formation
   4-hydroxybenzoyl-CoA + H2O → 4-hydroxybenzoate + coenzyme A + H+  (cytoplasm)

3. geranylgeranyltranstransferase
   geranylgeranyl diphosphate + isopentenyl diphosphate → diphosphate + pentaprenyl diphosphate  (cytoplasm)

4. chorismate pyruvate lyase
   chorismate → 4-hydroxybenzoate + pyruvate  (cytoplasm)

Genes: YAH1, ARH1

Subsystem: Ubiquinone and other terpenoid-quinone biosynthesis